160491.19 (emmamglass/Bacterial_Pathogens_GENRE_Database): Fatty acid elongation
Organism: Streptococcus pyogenes str. Manfredo
9 reactions and 5 genes.
The model file names no subsystems; reactions are grouped by the subsystem or pathway that their identifiers have in BiGG, VMH, KEGG or MetaCyc, so a group may be only a fragment of its pathway.
Identifiers like spf:SpyM50114 are KEGG genes, often of other species, which seem to stand in for this genome's matching genes.

1. Acetyl-Coa C-Acyltransferase, Putative / 3-Ketoacyl-Coa Thiolase, Putative, EC 2.3.1.16, 2.3.1.9
   Butyryl-CoA + Acetyl-CoA <-> 3-Oxohexanoyl-CoA + CoA  (cytosol)
   Genes: spf:SpyM50114 or spf:SpyM50447 or spf:SpyM51432

2. Palmitoyl-Coa Deacylase, EC 3.1.2.2, 3.1.2.22
   Palmitoyl-CoA + H2O -> Palmitate + CoA + H+  (cytosol)
   Genes: cyb:CYB_0112

3. Enoyl-Coa Hydratase (C8:0), EC 4.2.1.17, 4.2.1.74
   (S)-Hydroxyoctanoyl-CoA <-> (2E)-Octenoyl-CoA + H2O  (cytosol)
   Genes: dex:HWD60_13890

4. Enoyl-Coa Hydratase (C6:0), EC 4.2.1.-, 4.2.1.17, 4.2.1.74
   (S)-Hydroxyhexanoyl-CoA <-> (2E)-Hexenoyl-CoA + H2O  (cytosol)
   Genes: dex:HWD60_13890

5. Enoyl-Coa Hydratase (C14:0), EC 4.2.1.17, 4.2.1.74
   (S)-3-Hydroxytetradecanoyl-CoA <-> (2E)-Tetradecenoyl-CoA + H2O  (cytosol)
   Genes: dex:HWD60_13890

6. Enoyl-Coa Hydratase (C12:0), EC 4.2.1.17, 4.2.1.74
   (S)-3-Hydroxydodecanoyl-CoA <-> (2E)-Dodecenoyl-CoA + H2O  (cytosol)
   Genes: dex:HWD60_13890

7. Enoyl-Coa Hydratase (C10:0), EC 4.2.1.17, 4.2.1.74
   (S)-Hydroxydecanoyl-CoA <-> (2E)-Decenoyl-CoA + H2O  (cytosol)
   Genes: dex:HWD60_13890

8. (3S)-3-Hydroxyacyl-CoA hydro-lyase, EC 4.2.1.-, 4.2.1.134, 4.2.1.17
   (S)-3-Hydroxyacyl-CoA <-> trans-2-Enoyl-CoA + H2O  (cytosol)
   Genes: dex:HWD60_13890

9. Enoyl-Coa Hydratase (C16:0), EC 4.2.1.17, 4.2.1.74
   (S)-3-Hydroxyhexadecanoyl-CoA <-> (2E)-Hexadecenoyl-CoA + H2O  (cytosol)
   Genes: dex:HWD60_13890